Nucleotide Salvage Pathway in Homo sapiens
Subsystem of NCI_H522_Zielinski_2017_core (PhysiCelldFBA/dfba_sbml_models), a genome-scale metabolic model of Homo sapiens. It holds 17 reactions and 14 genes.
The model file names no subsystems; reactions are grouped by the subsystem or pathway that their identifiers have in BiGG, VMH, KEGG or MetaCyc, so a group may be only a fragment of its pathway.

- AMP + ATP ⇌ 2 ADP in the cytosol. adenylate kinase (EC 2.7.4.3), encoded by AK1 or AK5 or AK5 or AK7.
- AMP + GTP ⇌ ADP + GDP in the cytosol. adentylate kinase (GTP) (EC 2.7.4.10, 2.7.4.4), encoded by AK5 or AK5.
- ATP + GMP ⇌ ADP + GDP in the cytosol. guanylate kinase (GMP:ATP) (EC 2.7.4.8), encoded by GUK1.
- ATP + GDP ⇌ ADP + GTP in the cytosol. nucleoside-diphosphate kinase (ATP:GDP) (EC 2.7.4.6), encoded by (NME1 and NME2) or (NME1 and NME2) or NME3 or NME7 or NME6 or NME7.
- ATP + UDP ⇌ ADP + UTP in the cytosol. nucleoside-diphosphate kinase (ATP:UDP) (EC 2.7.4.6), encoded by (NME1 and NME2) or (NME1 and NME2) or NME3 or NME6 or NME7 or NME7.
- ATP + CDP ⇌ ADP + CTP in the cytosol. nucleoside-diphosphate kinase (ATP:CDP) (EC 2.7.4.6), encoded by (NME1 and NME2) or (NME1 and NME2) or NME3 or NME6 or NME7 or NME7.
- ADP + Reduced thioredoxin → dADP + H2O + Oxidized thioredoxin in the cytosol. ribonucleoside-diphosphate reductase (ADP) (EC 1.17.4.1), encoded by RRM1 and RRM2.
- ATP + dADP ⇌ ADP + dATP in the cytosol. nucleoside-diphosphate kinase (ATP:dADP) (EC 2.7.4.6), encoded by (NME1 and NME2) or (NME1 and NME2) or NME3 or NME6 or NME7 or NME7.
- GDP + Reduced thioredoxin → dGDP + H2O + Oxidized thioredoxin in the cytosol. ribonucleoside-diphosphate reductase (GDP) (EC 1.17.4.1), encoded by RRM1 and RRM2.
- ATP + dGDP ⇌ ADP + dGTP in the cytosol. nucleoside-diphosphate kinase (ATP:dGDP) (EC 2.7.4.6), encoded by (NME1 and NME2) or (NME1 and NME2) or NME3 or NME6 or NME7 or NME7.
- CDP + Reduced thioredoxin → dCDP + H2O + Oxidized thioredoxin in the cytosol. ribonucleoside-diphosphate reductase (CDP) (EC 1.17.4.1), encoded by RRM1 and RRM2.
- ATP + dCDP ⇌ ADP + dCTP in the cytosol. nucleoside-diphosphate kinase (ATP:dCDP) (EC 2.7.4.6), encoded by (NME1 and NME2) or (NME1 and NME2) or NME3 or NME6 or NME7 or NME7.
- Reduced thioredoxin + UDP → dUDP + H2O + Oxidized thioredoxin in the cytosol. ribonucleoside-diphosphate reductase (UDP) (EC 1.17.4.1), encoded by RRM1 and RRM2.
- dUMP + 5,10-Methylenetetrahydrofolate → 7,8-Dihydrofolate + dTMP in the cytosol. thymidylate synthase (EC 2.1.1.45), encoded by TYMS.
- ATP + dTMP ⇌ ADP + dTDP in the cytosol. dTMP kinase (EC 2.7.4.12, 2.7.4.13, 2.7.4.9), encoded by DTYMK.
- ATP + dTDP ⇌ ADP + dTTP in the cytosol. nucleoside-diphosphate kinase (ATP:dTDP) (EC 2.7.4.6), encoded by (NME1 and NME2) or (NME1 and NME2) or NME3 or NME6 or NME7 or NME7.
- ATP + UMP ⇌ ADP + UDP in the cytosol. UMP kinase (EC 2.7.4.14, 2.7.4.22, 2.7.4.4), encoded by CMPK1.

Genes: AK1, AK5, AK7, DTYMK, GUK1, NME1, NME2, NME3, NME7, NME6, RRM1, RRM2, TYMS, CMPK1